Clostridium saccharobutylicum (jmcamza/biotech-strains-gems): Central Metabolism
Organism: Clostridium saccharobutylicum
3 reactions and 5 genes.
The model file names no subsystems; reactions are grouped by the subsystem or pathway that their identifiers have in BiGG, VMH, KEGG or MetaCyc, so a group may be only a fragment of its pathway.

- Myo-Inositol + NAD+ → H+ + NADH + 2-Inosose in the cytosol. Inositol 2-dehydrogenase (EC 1.1.1.18), encoded by WP_022749855.1.
- Acetoacetate + Succinyl-CoA → Acetoacetyl-CoA + Succinate in the cytosol. 3-oxoacid CoA-transferase (Succinyl-CoA: acetoacetate) (EC 2.8.3.5), encoded by WP_022746887.1 or (WP_022746887.1 and WP_022747465.1) or (WP_022747465.1 and WP_022749739.1).
- ATP + Phosphate + Pyruvate → AMP + H+ + Phosphoenolpyruvate + Diphosphate in the cytosol. Pyruvate,phosphate dikinase. (EC 2.7.9.1), encoded by WP_022744393.1.